One subsystem of blankName (saracardoso/Metabolic_Models), a genome-scale metabolic model of Homo sapiens: 104 reactions and 138 genes.

- ADP + H2O → AMP + H+ + Pi in the cytosol. MAR03998 (EC 3.6.1.5, 3.6.1.6), encoded by ENTPD2 or ENTPD1 or ENTPD3 or CANT1 or ENTPD5 or ENTPD8 or ENTPD4 or ENTPD6. PMID 11278936. Rhea 61437, 61436; KEGG R00122; MetaNetX MNXR96129. Closed in the default model.
- ATP → cAMP + PPi in the cytosol. MAR04000 (EC 4.6.1.1, 4.6.1.2), encoded by (GUCY1B1 and GUCY1A1) or GUCY2C or ADCY2 or GUCY2F or ADCY7 or ADCY4 or GUCY2D or ADCY3 or ADCY10 or GUCY1A2 or ADCY8 or NPR2 or ADCY9 or ADCY1 or NPR1 or ADCY5 or ADCY6. PMID 10966920, 15659711. KEGG R00089; MetaNetX MNXR95444.
- cAMP + H2O → AMP + H+ in the cytosol. MAR04014 (EC 3.1.4.17), encoded by PDE4A or PDE8A or PDE6C or PDE4C or PDE10A or PDE8B or PDE4D or PDE1A or PDE1B or PDE11A or PDE6A or PDE6B or IL18BP or PDE5A or PDE6H or PDE3B or PDE1C or PDE6D or PDE9A or PDE7B or PDE3A or PDE4B or PDE6G or PDE2A or PDE7A. PMID 10441464, 11368177, 14604994, 17324123, 3007144. KEGG R00191; MetaNetX MNXR95886. Closed in the default model.
- 2 ADP ⇌ AMP + ATP in the cytosol. MAR04002 (EC 2.7.4.3), encoded by AK2 or AK6 or AK1 or AK7 or AK3 or AK5 or AK9 or AK4 or AK8 or TAF9. PMID 16798851, 1969292, 211388, 6182143, 6244157. Rhea 12976, 12973; KEGG R00127; MetaNetX MNXR95450.
- 2 ADP → AMP + ATP in the mitochondria. MAR04004 (EC 2.7.4.3), encoded by AK2 or AK6 or AK1 or AK7 or AK3 or AK5 or AK9 or AK4 or AK8 or TAF9. PMID 16798851, 1969292, 211388, 6182143, 6244157. Rhea 12976, 12973; KEGG R00127; MetaNetX MNXR95450. Closed in the default model.
- AMP + H2O → adenosine + Pi in the cytosol. MAR04010 (EC 3.1.3.5), encoded by ACP3 or NT5C2 or NT5C1A or NT5C3A or NT5C or NT5E or NT5C3B or RBAK or NT5C1B or NT5M or NT5C1B-RDH14. PMID 1550832. Rhea 29376, 29375; KEGG R00183; MetaNetX MNXR102037. Closed in the default model.
- adenosine + ATP → ADP + AMP + H+ in the cytosol. MAR04012 (EC 2.7.1.20, 2.7.1.74), encoded by ADK or DCK. PMID 132087, 3030413, 6315069. Rhea 20825, 20824; KEGG R00185; MetaNetX MNXR95456.
- adenosine + H2O → inosine + NH3 in the cytosol. MAR04481 (EC 3.5.4.4), encoded by ADA2 or ADA. PMID 15016824. KEGG R01560; MetaNetX MNXR95432.
- inosine + Pi ⇌ hypoxanthine + ribose-1-phosphate in the cytosol. MAR04574 (EC 2.4.2.1), encoded by PNP. PMID 2301, 37803. KEGG R01863; MetaNetX MNXR103347.
- H2O + hypoxanthine + NAD+ → H+ + NADH + xanthine in the cytosol. MAR04519 (EC 1.17.1.4), encoded by XDH. PMID 2713424, 8248161. Rhea 24671, 24670; KEGG R01768; MetaNetX MNXR100747. Closed in the default model.
- H2O + NAD+ + xanthine → H+ + NADH + urate in the cytosol. MAR04646 (EC 1.17.1.4), encoded by XDH. PMID 11246119, 12632927. Rhea 16670, 16669; KEGG R02103; MetaNetX MNXR105225. Closed in the default model.
- H2O2 + urate → alloxan + 2 H+ + urea in the cytosol. MAR06602 (EC 1.11.1.7), encoded by PRDX6 or EPX or PXDN or PXDNL or LPO. PMID 10600166. MetaNetX MNXR103755. Closed in the default model.
- H2O + urate radical ⇌ hydroxide + urate in the cytosol. MAR06605, no gene assigned. PMID 8325534.
- ascorbate + urate radical ⇌ monodehydroascorbate + urate in the cytosol. MAR06606, no gene assigned. PMID 8325534.
- H2O + O2 + urate ⇌ 5-hydroxyisourate + H2O2 in the cytosol. MAR06611 (EC 1.7.3.3), no gene assigned. Rhea 21371, 21368; KEGG R02106; MetaNetX MNXR105144.
- 5-hydroxyisourate + H2O → allantoin + CO2 in the cytosol. MAR06610, no gene assigned. PMID 8248161, 11342423.
- urate → H+ + urate radical in the cytosol. RE2591C (EC 2.5.1.18), no gene assigned. PMID 8325534. Closed in the default model.
- H2O + urate radical → hydroxyl radical + urate in the cytosol. MAR06607, no gene assigned. Closed in the default model.
- H2O + O2 + xanthine → H2O2 + urate in the cytosol. MAR04649 (EC 1.17.3.2), encoded by XDH. PMID 16087479, 1643670, 16756494, 18600557, 8343533. Rhea 21133, 21132; KEGG R02107; MetaNetX MNXR105228.
- Pi + xanthosine ⇌ ribose-1-phosphate + xanthine in the cytosol. MAR04663 (EC 2.4.2.1), encoded by PNP. PMID 2301, 37803. KEGG R02297; MetaNetX MNXR103349.
- guanosine + Pi ⇌ guanine + ribose-1-phosphate in the cytosol. MAR04651 (EC 2.4.2.15, 2.4.2.1), encoded by PNP. PMID 2301, 37803. KEGG R02147; MetaNetX MNXR103345.
- GMP + PPi ⇌ guanine + PRPP in the cytosol. MAR04452 (EC 2.4.2.8), encoded by HPRT1. PMID 15178494, 17081813, 7402756. KEGG R01229; MetaNetX MNXR100409.
- guanine + H2O → NH3 + xanthine in the cytosol. MAR04518 (EC 3.5.4.3), encoded by GDA. PMID 10348987, 14342518, 16742482, 4821397, 4822729, 950009. KEGG R01676; MetaNetX MNXR100464. Closed in the default model.
- PRPP + xanthine → PPi + xanthosine-5-phosphate in the cytosol. MAR04664 (EC 2.4.2.22), encoded by HPRT1. KEGG R02142. Closed in the default model.
- ATP + glutamine + H2O + xanthosine-5-phosphate → AMP + glutamate + GMP + 2 H+ + PPi in the cytosol. MAR04046 (EC 6.3.5.2), encoded by GMPS. PMID 3436958, 6260205, 8089153. Rhea 11681, 11680; KEGG R01231; MetaNetX MNXR100384. Closed in the default model.
- ADP + GDP ⇌ ATP + GMP in the cytosol. MAR04020 (EC 2.7.4.8), encoded by GUK1. PMID 8663313. Rhea 20783, 20780; KEGG R00332; MetaNetX MNXR100144.
- GMP + H+ + NADPH → IMP + NADP+ + NH3 in the cytosol. MAR04419 (EC 1.7.1.7), encoded by GMPR2 or GMPR. PMID 12009299, 12669231. KEGG R01134; MetaNetX MNXR100382. Closed in the default model.
- FAICAR ⇌ H2O + IMP in the cytosol. MAR04038 (EC 3.5.4.10), encoded by ATIC. PMID 8567683, 9332377. KEGG R01127; MetaNetX MNXR100783.
- H2O + IMP + NAD+ → H+ + NADH + xanthosine-5-phosphate in the cytosol. MAR04040 (EC 1.1.1.205), encoded by IMPDH1 or IMPDH2. PMID 4371273. KEGG R01130; MetaNetX MNXR100830. Closed in the default model.
- ATP + NH3 + xanthosine-5-phosphate → AMP + GMP + H+ + PPi in the cytosol. MAR04453 (EC 6.3.4.1), encoded by GMPS. PMID 6260205, 6698284, 7559506, 7706277, 8089153. KEGG R01230; MetaNetX MNXR100383. Closed in the default model.
- GMP + H2O → guanosine + Pi in the cytosol. MAR04449 (EC 3.1.3.5), encoded by ACP3 or NT5C2 or NT5C1A or NT5C3A or NT5C or NT5E or NT5C3B or RBAK or NT5C1B or NT5M or NT5C1B-RDH14. PMID 10899995. Rhea 27715, 27714; KEGG R01227; MetaNetX MNXR100381. Closed in the default model.
- H2O + xanthosine-5-phosphate → Pi + xanthosine in the cytosol. MAR04705 (EC 3.1.3.5), encoded by ACP3 or NT5C2 or NT5C1A or NT5C3A or NT5C or NT5E or NT5C3B or RBAK or NT5C1B or NT5M or NT5C1B-RDH14. PMID 11690631, 17405878, 6284244, 7999131. KEGG R02719; MetaNetX MNXR102029. Closed in the default model.
- aspartate + GTP + IMP → adenylosuccinate + GDP + 2 H+ + Pi in the cytosol. MAR04042 (EC 6.3.4.4), encoded by ADSS2 or ADSS1. PMID 1592113. KEGG R01135; MetaNetX MNXR95495. Closed in the default model.
- H2O + IMP → inosine + Pi in the cytosol. MAR04417 (EC 3.1.3.5), encoded by ACP3 or NT5C2 or NT5C1A or NT5C3A or NT5C or NT5E or NT5C3B or RBAK or NT5C1B or NT5M or NT5C1B-RDH14. PMID 11690631, 7999131. Rhea 27719, 27718; KEGG R01126; MetaNetX MNXR102030. Closed in the default model.
- ATP + inosine → ADP + H+ + IMP in the cytosol. Insosine Kinase, no gene assigned. Rhea 21141, 21140; MetaNetX MNXR100845. Closed in the default model.
- IMP + PPi → hypoxanthine + PRPP in the cytosol. MAR04418 (EC 2.4.2.8), encoded by HPRT1. PMID 16861950. KEGG R01132; MetaNetX MNXR100752. Closed in the default model.
- H2O + hypoxanthine + O2 → H2O2 + xanthine in the cytosol. MAR04520 (EC 1.17.3.2), encoded by XDH. PMID 11993848, 1643670, 3010873, 8343533. KEGG R01769; MetaNetX MNXR105229. Closed in the default model.
- 2-deoxy-D-ribose-1-phosphate + hypoxanthine ⇌ deoxyinosine + Pi in the cytosol. MAR04709 (EC 2.4.2.1, 2.4.2.4), encoded by TYMP or PNP. PMID 2301, 37803. KEGG R02748; MetaNetX MNXR103348.
- AMP + PPi ⇌ adenine + PRPP in the cytosol. MAR04085 (EC 2.4.2.7), encoded by APRT. PMID 6778226, 692402. Rhea 16612, 16609; KEGG R00190; MetaNetX MNXR95482.
- 2-deoxy-D-ribose-1-phosphate + adenine ⇌ deoxyadenosine + Pi in the cytosol. MAR04695 (EC 2.4.2.1, 2.4.2.4), encoded by TYMP or PNP. PMID 2301, 37803. KEGG R02557; MetaNetX MNXR103344.
- deoxyadenosine + H2O → deoxyinosine + NH3 in the cytosol. MAR04694 (EC 3.5.4.4), encoded by ADA2 or ADA. PMID 12381379, 4625871, 9388. KEGG R02556; MetaNetX MNXR97076. Closed in the default model.
- adenine + H2O → hypoxanthine + NH3 in the cytosol. MAR09797, no gene assigned. KEGG R01244.
- glutamine + H2O + PRPP → 5-phosphoribosylamine + glutamate + PPi in the cytosol. MAR04406 (EC 2.4.2.14), encoded by PPAT. PMID 447621, 8380692. Rhea 14907, 14905; KEGG R01072; MetaNetX MNXR100287. Closed in the default model.
- 5-phosphoribosylamine + ATP + glycine → ADP + GAR + H+ + Pi in the cytosol. MAR04799 (EC 6.3.4.13), encoded by GART. PMID 8299947. KEGG R04144; MetaNetX MNXR103139. Closed in the default model.
- 2-deoxy-D-ribose-1-phosphate + guanine ⇌ deoxyguanosine + Pi in the cytosol. MAR04603 (EC 2.4.2.1, 2.4.2.4), encoded by TYMP or PNP. PMID 2301, 37803. KEGG R01969; MetaNetX MNXR103346.
- ATP + deoxyguanosine → ADP + dGMP + H+ in the cytosol. MAR04600 (EC 2.7.1.113), encoded by DGUOK. PMID 15748706. KEGG R01967; MetaNetX MNXR97323.
- dGMP + H2O → deoxyguanosine + Pi in the cytosol. MAR04602 (EC 3.1.3.5), encoded by ACP3 or NT5C2 or NT5C1A or NT5C3A or NT5C or NT5E or NT5C3B or RBAK or NT5C1B or NT5M or NT5C1B-RDH14. PMID 11690631, 17405878, 6284244, 7999131. KEGG R01968; MetaNetX MNXR102038. Closed in the default model.
- ADP + dGDP ⇌ ATP + dGMP in the cytosol. MAR05353 (EC 2.7.4.8), encoded by GUK1. PMID 164875, 211390, 3024975, 4307347, 5552394. Rhea 12700, 12697; KEGG R02090; MetaNetX MNXR97320.
- adenosine + GTP → AMP + GDP + H+ in the cytosol. Adenosine Kinase, no gene assigned. PMID 16816105, 17403938. Rhea 52533, 52532; MetaNetX MNXR95457. Closed in the default model.
- adenosine + dGTP → AMP + dGDP + H+ in the cytosol. Adenosine Kinase, no gene assigned. PMID 16816105, 17403938. Rhea 52537, 52536; MetaNetX MNXR95458. Closed in the default model.
- dGDP + H+ + PEP → dGTP + pyruvate in the cytosol. MAR04573 (EC 2.7.1.40), encoded by PKM or PKLR. PMID 1009117, 7154942. Rhea 30793, 30791; KEGG R01858; MetaNetX MNXR95613.
- ADP + dGTP → ATP + dGDP in the cytosol. MAR04570 (EC 2.7.4.6), encoded by NME1-NME2 or NME3 or NME4 or NME5 or NME7 or NME6 or NME1 or NME2. PMID 11768308, 2546816, 2832402. Rhea 27693, 27690; KEGG R01857; MetaNetX MNXR96118. Closed in the default model.
- AMP + H2O → adenosine + Pi in the extracellular. MAR04081 (EC 3.1.3.5), encoded by ACP3 or NT5C2 or NT5C1A or NT5C3A or NT5C or NT5E or NT5C3B or RBAK or NT5C1B or NT5M or NT5C1B-RDH14. PMID 1550832. Rhea 29376, 29375; KEGG R00183; MetaNetX MNXR102037. Closed in the default model.
- adenosine + H2O → inosine + NH3 in the extracellular. MAR04482 (EC 3.5.4.4), encoded by ADA2 or ADA. PMID 15016824. KEGG R01560; MetaNetX MNXR95432.
- AMP + H2O → adenosine + Pi in the mitochondria. MAR04082 (EC 3.1.3.5), encoded by ACP3 or NT5C2 or NT5C1A or NT5C3A or NT5C or NT5E or NT5C3B or RBAK or NT5C1B or NT5M or NT5C1B-RDH14. PMID 1550832. Rhea 29376, 29375; KEGG R00183; MetaNetX MNXR102037. Closed in the default model.
- GTP → cGMP + PPi in the cytosol. MAR04022 (EC 4.6.1.1, 4.6.1.2), encoded by (GUCY1B1 and GUCY1A1) or GUCY2C or ADCY2 or GUCY2F or ADCY7 or ADCY4 or GUCY2D or ADCY3 or ADCY10 or GUCY1A2 or ADCY8 or NPR2 or ADCY9 or ADCY1 or NPR1 or ADCY5 or ADCY6. PMID 11952099. KEGG R00434; MetaNetX MNXR100463.
- cGMP + H2O → GMP + H+ in the cytosol. MAR04048 (EC 3.1.4.17, 3.1.4.35), encoded by PDE4A or PDE8A or PDE6C or PDE4C or PDE10A or PDE8B or PDE4D or PDE1A or PDE1B or PDE11A or PDE6A or PDE6B or IL18BP or PDE5A or PDE6H or PDE3B or PDE1C or PDE6D or PDE9A or PDE7B or PDE3A or PDE4B or PDE6G or PDE2A or PDE7A. PMID 14604994. KEGG R01234; MetaNetX MNXR100078. Closed in the default model.
- AMP + H2O → IMP + NH3 in the cytosol. MAR04080 (EC 3.5.4.17, 3.5.4.6), encoded by AMPD2 or AMPD1 or AMPD3. PMID 12482028, 7034783. KEGG R00181; MetaNetX MNXR95824. Closed in the default model.
- AMP + PPi ⇌ adenine + PRPP in the extracellular. MAR04086 (EC 2.4.2.7), encoded by APRT. PMID 6778226, 692402. Rhea 16612, 16609; KEGG R00190; MetaNetX MNXR95482.
- GDP + H2O → GMP + H+ + Pi in the extracellular. MAR04134 (EC 3.6.1.5, 3.6.1.6, 3.6.1.42), encoded by ENTPD2 or ENTPD1 or ENTPD3 or CANT1 or ENTPD5 or ENTPD8 or ENTPD4 or ENTPD6. PMID 8529670. Rhea 22157, 22156; KEGG R00328; MetaNetX MNXR101928.
- GMP + H2O → guanosine + Pi in the extracellular. MAR04450 (EC 3.1.3.5), encoded by ACP3 or NT5C2 or NT5C1A or NT5C3A or NT5C or NT5E or NT5C3B or RBAK or NT5C1B or NT5M or NT5C1B-RDH14. PMID 10899995. Rhea 27715, 27714; KEGG R01227; MetaNetX MNXR100381.
- ADP + GDP ⇌ ATP + GMP in the mitochondria. MAR04135 (EC 2.7.4.8), encoded by GUK1. PMID 8663313. Rhea 20783, 20780; KEGG R00332; MetaNetX MNXR100144.
- ADP + GMP + H+ → ATP + guanosine in the mitochondria. MAR04451 (EC 2.7.1.73), no gene assigned. Rhea 27712, 27710; KEGG R01228; MetaNetX MNXR100432.
- GTP + H2O → GMP + H+ + PPi in the cytosol. MAR04168 (EC 3.6.1.19, 3.6.1.8), encoded by ITPA. PMID 11278832, 4310599. Rhea 29392, 29391; KEGG R00426; MetaNetX MNXR102052. Closed in the default model.
- GDP + H+ + PEP → GTP + pyruvate in the cytosol. MAR04171 (EC 2.7.1.40), encoded by PKM or PKLR. PMID 1009117, 7154942. Rhea 30297, 30295; KEGG R00430; MetaNetX MNXR100460.
- H2O + ITP → H+ + IDP + Pi in the extracellular. MAR04290 (EC 3.6.1.5), encoded by ENTPD1 or ENTPD3 or ENTPD8. PMID 15652174, 16752921, 17095758. Rhea 28331, 28330; KEGG R00719; MetaNetX MNXR100892. Closed in the default model.
- AMP + fumarate → adenylosuccinate in the cytosol. MAR04412 (EC 4.3.2.2), encoded by TNRC6B or ADSL. PMID 1872474. KEGG R01083; MetaNetX MNXR95493. Closed in the default model.
- glucose + ITP → glucose-6-phosphate + H+ + IDP in the cytosol. MAR04486 (EC 2.7.1.1), encoded by HKDC1 or HK1 or HK2 or HK3. PMID 16906315, 7061426, 7150652, 8717435. KEGG R00725; MetaNetX MNXR105324. Closed in the default model.
- fructose + ITP → fructose-6-phosphate + H+ + IDP in the cytosol. MAR04488 (EC 2.7.1.1), encoded by HKDC1 or HK1 or HK2 or HK3. PMID 16906315, 7061426, 7150652, 8717435. KEGG R00876; MetaNetX MNXR105326. Closed in the default model.
- ITP + mannose → H+ + IDP + mannose-6-phosphate in the cytosol. MAR04492 (EC 2.7.1.1), encoded by HKDC1 or HK1 or HK2 or HK3. PMID 16906315, 7061426, 7150652, 8717435. KEGG R01327; MetaNetX MNXR105328. Closed in the default model.
- glucosamine + ITP → glucosamine-6-phosphate + H+ + IDP in the cytosol. MAR04495 (EC 2.7.1.1), encoded by HKDC1 or HK1 or HK2 or HK3. PMID 16906315, 7061426, 7150652, 8717435. KEGG R01964; MetaNetX MNXR105330. Closed in the default model.
- ATP + thioredoxin → dATP + H2O + oxidized thioredoxin in the cytosol. MAR04611 (EC 1.17.4.1), encoded by (RRM2B and TXN2 and RRM1 and RRM2) or (RRM2B and TXN and RRM1 and RRM2). PMID 6121703, 8074691. KEGG R02014; MetaNetX MNXR104060, MNXR104070.
- dATP + glucose → dADP + glucose-6-phosphate + H+ in the cytosol. MAR04487 (EC 2.7.1.1), encoded by HKDC1 or HK1 or HK2 or HK3. PMID 16906315, 7061426, 7150652, 8717435. KEGG R01139; MetaNetX MNXR105325. Closed in the default model.
- dADP + H+ + PEP → dATP + pyruvate in the cytosol. MAR04421 (EC 2.7.1.40), encoded by PKM or PKLR. PMID 1009117, 7154942. Rhea 30729, 30727; KEGG R01138; MetaNetX MNXR97145.
- dATP + fructose → dADP + fructose-6-phosphate + H+ in the cytosol. MAR04489 (EC 2.7.1.1), encoded by HKDC1 or HK1 or HK2 or HK3. PMID 16906315, 7061426, 7150652, 8717435. KEGG R01140; MetaNetX MNXR105327. Closed in the default model.
- ADP + dADP ⇌ ATP + dAMP in the cytosol. MAR04480 (EC 2.7.4.11, 2.7.4.3), encoded by AK2 or ACADVL or AK6 or ACOX3 or AK1 or ACADM or AK7 or AK3 or ACAD8 or AK5 or AK9 or AK4 or AK8 or ACAD9. PMID 11768308. Rhea 23103, 23100; KEGG R01547; MetaNetX MNXR96117.
- dAMP + H2O → deoxyadenosine + Pi in the cytosol. MAR04632 (EC 3.1.3.5), encoded by ACP3 or NT5C2 or NT5C1A or NT5C3A or NT5C or NT5E or NT5C3B or RBAK or NT5C1B or NT5M or NT5C1B-RDH14. PMID 11690631, 17405878, 6284244, 7999131. KEGG R02088; MetaNetX MNXR102036. Closed in the default model.
- dATP + mannose → dADP + H+ + mannose-6-phosphate in the cytosol. MAR04493 (EC 2.7.1.1), encoded by HKDC1 or HK1 or HK2 or HK3. PMID 16906315, 7061426, 7150652, 8717435. KEGG R01330; MetaNetX MNXR105329.
- dATP + glucosamine → dADP + glucosamine-6-phosphate + H+ in the cytosol. MAR04496 (EC 2.7.1.1), encoded by HKDC1 or HK1 or HK2 or HK3. PMID 16906315, 7061426, 7150652, 8717435. KEGG R01965; MetaNetX MNXR105331.
- ADP + dATP → ATP + dADP in the cytosol. MAR04044 (EC 2.7.4.6), encoded by NME1-NME2 or NME3 or NME4 or NME5 or NME7 or NME6 or NME1 or NME2. PMID 11768308. Rhea 27677, 27674; KEGG R01137; MetaNetX MNXR101940. Closed in the default model.
- ADP + thioredoxin → dADP + H2O + oxidized thioredoxin in the cytosol. MAR04612 (EC 1.17.4.1), encoded by (RRM2B and TXN2 and RRM1 and RRM2) or (RRM2B and TXN and RRM1 and RRM2). PMID 6121703, 8074691. KEGG R02017; MetaNetX MNXR104060.
- GTP + thioredoxin → dGTP + H2O + oxidized thioredoxin in the cytosol. MAR04614 (EC 1.17.4.1), encoded by (RRM2B and TXN2 and RRM1 and RRM2) or (RRM2B and TXN and RRM1 and RRM2). PMID 6121703, 8074691. KEGG R02020; MetaNetX MNXR104060, MNXR104073.
- GDP + thioredoxin → dGDP + H2O + oxidized thioredoxin in the cytosol. MAR04615 (EC 1.17.4.1), encoded by (RRM2B and TXN2 and RRM1 and RRM2) or (RRM2B and TXN and RRM1 and RRM2). PMID 6121703, 8074691. KEGG R02019; MetaNetX MNXR104060, MNXR104062.
- CTP + thioredoxin → dCTP + H2O + oxidized thioredoxin in the cytosol. MAR04617 (EC 1.17.4.1), encoded by (RRM2B and TXN2 and RRM1 and RRM2) or (RRM2B and TXN and RRM1 and RRM2). PMID 6121703, 8074691. KEGG R02022; MetaNetX MNXR104060, MNXR104076.
- thioredoxin + UTP → dUTP + H2O + oxidized thioredoxin in the cytosol. MAR04618 (EC 1.17.4.1), encoded by (RRM2B and TXN2 and RRM1 and RRM2) or (RRM2B and TXN and RRM1 and RRM2). PMID 6121703, 8074691. KEGG R02023; MetaNetX MNXR104060, MNXR104079.
- CDP + thioredoxin → dCDP + H2O + oxidized thioredoxin in the cytosol. MAR04619 (EC 1.17.4.1), encoded by (RRM2B and TXN2 and RRM1 and RRM2) or (RRM2B and TXN and RRM1 and RRM2). PMID 6121703, 8074691. KEGG R02024; MetaNetX MNXR104060, MNXR104064.
- thioredoxin + UDP → dUDP + H2O + oxidized thioredoxin in the cytosol. MAR04621 (EC 1.17.4.1), encoded by (RRM2B and TXN2 and RRM1 and RRM2) or (RRM2B and TXN and RRM1 and RRM2). PMID 6121703, 8074691. KEGG R02018; MetaNetX MNXR104060, MNXR104066.
- 5-phosphoribosyl-4-carboxy-5-aminoimidazole + H+ → AIR + CO2 in the cytosol. MAR04804 (EC 4.1.1.21), encoded by PAICS. PMID 4772278. KEGG R04209; MetaNetX MNXR108735, MNXR95646. Closed in the default model.
- ATP + glutamine + H2O + N-formyl-GAR → 5-phosphoribosylformylglycinamidine + ADP + glutamate + H+ + Pi in the cytosol. MAR04808 (EC 6.3.5.3), encoded by PFAS. PMID 6722784. KEGG R04463; MetaNetX MNXR103165, MNXR108904. Closed in the default model.
- 5-phosphoribosylformylglycinamidine + ATP → ADP + AIR + 2 H+ + Pi in the cytosol. MAR04802 (EC 6.3.3.1), encoded by GART. PMID 4084560. KEGG R04208; MetaNetX MNXR103157, MNXR108734. Closed in the default model.
- 5-phosphoribosyl-4-carboxy-5-aminoimidazole + aspartate + ATP → ADP + H+ + Pi + SAICAR in the cytosol. MAR04810 (EC 6.3.2.6), encoded by PAICS. PMID 17224163. KEGG R04591; MetaNetX MNXR103158, MNXR108987. Closed in the default model.
- AICAR + fumarate → SAICAR in the cytosol. MAR04812 (EC 4.3.2.2), encoded by TNRC6B or ADSL. PMID 1872474. KEGG R04559; MetaNetX MNXR108966, MNXR95494. Closed in the default model.
- 10-formyl-THF + AICAR ⇌ FAICAR + THF in the cytosol. MAR04814 (EC 2.1.2.3), encoded by ATIC. PMID 11381136. KEGG R04560; MetaNetX MNXR95639.
- GTP + uridine → GDP + H+ + UMP in the cytosol. MAR05301 (EC 2.7.1.48), encoded by UCK1 or UCK2 or UCKL1. Rhea 27651, 27650; KEGG R00968; MetaNetX MNXR105163. Closed in the default model.
- H2O2 + urate → alloxan + 2 H+ + urea in the extracellular. MAR06603 (EC 1.11.1.7), encoded by PRDX6 or EPX or PXDN or PXDNL or LPO. PMID 10600166. MetaNetX MNXR103755. Closed in the default model.
- ADP-ribose + H2O → AMP + 2 H+ + ribose-5-phosphate in the cytosol. MAR07144 (EC 3.6.1.13, 3.6.1.53), encoded by TRPM2 or NUDT5 or ADPRM or NUDT9. KEGG R01054; MetaNetX MNXR106807, MNXR95480. Closed in the default model.
- H2O + hypoxanthine + O2 → H2O2 + xanthine in the peroxisome. MAR08755 (EC 1.17.3.2), encoded by XDH. KEGG R01769; MetaNetX MNXR105229. Closed in the default model.
- H2O + NAD+ + xanthine → H+ + NADH + urate in the peroxisome. MAR04648 (EC 1.17.1.4), encoded by XDH. PMID 11246119, 12632927. Rhea 16670, 16669; KEGG R02103; MetaNetX MNXR105225. Closed in the default model.
- H2O + O2 + xanthine → H2O2 + urate in the peroxisome. MAR04650 (EC 1.17.3.2), encoded by XDH. PMID 16087479, 1643670, 16756494, 18600557, 8343533. Rhea 21133, 21132; KEGG R02107; MetaNetX MNXR105228. Closed in the default model.
- ADP + GTP → ATP + GDP in the cytosol. MAR04016 (EC 2.7.4.6), encoded by NME1-NME2 or NME3 or NME4 or NME5 or NME7 or NME6 or NME1 or NME2. PMID 11768308. Rhea 27689, 27686; KEGG R00330; MetaNetX MNXR96119. Closed in the default model.
- ADP + GTP → ATP + GDP in the mitochondria. MAR04018 (EC 2.7.4.6), encoded by NME1-NME2 or NME3 or NME4 or NME5 or NME7 or NME6 or NME1 or NME2. PMID 11768308. Rhea 27689, 27686; KEGG R00330; MetaNetX MNXR96119. Closed in the default model.
- ADP + ITP → ATP + IDP in the cytosol. MAR04291 (EC 2.7.4.6), encoded by NME1-NME2 or NME3 or NME4 or NME5 or NME7 or NME6 or NME1 or NME2. PMID 11768308. Rhea 30350, 30347; KEGG R00722; MetaNetX MNXR101941. Closed in the default model.
- ADP + dATP → ATP + dADP in the mitochondria. MAR04420 (EC 2.7.4.6), encoded by NME1-NME2 or NME3 or NME4 or NME5 or NME7 or NME6 or NME1 or NME2. PMID 11768308. Rhea 27676, 27674; KEGG R01137; MetaNetX MNXR101940. Closed in the default model.
- ADP + dGTP → ATP + dGDP in the mitochondria. MAR04572 (EC 2.7.4.6), encoded by NME1-NME2 or NME3 or NME4 or NME5 or NME7 or NME6 or NME1 or NME2. PMID 11768308, 2546816, 2832402. Rhea 27692, 27690; KEGG R01857; MetaNetX MNXR96118. Closed in the default model.

Subsystem: Purine metabolism